AGORA2 Enterococcus faecium EnGen0375: Fatty acid synthesis
Organism: Enterococcus faecium EnGen0375
90 reactions and 5 genes.

reaction | equation | compartment | EC | gene rule | PMID
3OAS2M3: 2-methylpropionyl-ACPmalonyl-[acyl-carrier-protein] C-acyltransferase (decarboxylating) | 2-methylpropionyl-ACP,isobutyryl-ACP + H+ + Malonyl-[acyl-carrier protein] → 4-methyl-3-oxo-pentanoyl-ACP + acyl carrier protein + CO2 | cytosol | 2.3.1.41 | I575_RS17955 and I575_RS17975 | -
3OAR4M5: 4-methyl-3-oxo-pentanoyl-ACPNADP+ oxidoreductase | 4-methyl-3-oxo-pentanoyl-ACP + H+ + NADPH ⇌ 4-methyl-3-hydroxy-pentanoyl-ACP + NADP+ | cytosol | 1.1.1.100 | I575_RS17970 or I575_RS06815 | -
3OAS3M4: 3-methylbutanoyl-ACPmalonyl-[acyl-carrier-protein] C-acyltransferase (decarboxylating) | 3-methylbutanoyl-ACP,isovaleryl-ACP + H+ + Malonyl-[acyl-carrier protein] → 5-methyl-3-oxo-hexanoyl-ACP + acyl carrier protein + CO2 | cytosol | 2.3.1.41 | I575_RS17955 and I575_RS17975 | -
3OAR5M6: 5-methyl-3-oxo-hexanoyl-ACPNADP+ oxidoreductase | 5-methyl-3-oxo-hexanoyl-ACP + H+ + NADPH ⇌ 5-methyl-3-hydroxy-hexanoyl-ACP + NADP+ | cytosol | 1.1.1.100 | I575_RS17970 or I575_RS06815 | -
3HAD5M6: 5-methyl-3-hydroxy-hexanoyl-ACP hydro-lyase | 5-methyl-3-hydroxy-hexanoyl-ACP → 5-methyl-trans-hex-2-enoyl-ACP + H2O | cytosol | 4.2.1.59 | - | -
EAR5M6x: 5-methyl-trans-hex-2-enoyl-ACPNAD+ oxidoreductase (A-specific) | 5-methyl-trans-hex-2-enoyl-ACP + H+ + NADH → 5-methyl-hexanoyl-ACP + NAD+ | cytosol | 1.3.1.9 | I575_RS11550 | -
3OAS5M6: 5-methyl-hexanoyl-ACPmalonyl-[acyl-carrier-protein] C-acyltransferase (decarboxylating) | 5-methyl-hexanoyl-ACP + H+ + Malonyl-[acyl-carrier protein] → 7-methyl-3-oxo-octanoyl-ACP + acyl carrier protein + CO2 | cytosol | 2.3.1.41 | I575_RS17955 and I575_RS17975 | -
3OAR7M8: 7-methyl-3-oxo-octanoyl-ACPNADP+ oxidoreductase | 7-methyl-3-oxo-octanoyl-ACP + H+ + NADPH ⇌ 7-methyl-3-hydroxy-octanoyl-ACP + NADP+ | cytosol | 1.1.1.100 | I575_RS06815 or I575_RS17970 | -
3HAD7M8: 7-methyl-3-hydroxy-octanoyl-ACP hydro-lyase | 7-methyl-3-hydroxy-octanoyl-ACP → 7-methyl-trans-oct-2-enoyl-ACP + H2O | cytosol | 4.2.1.59 | - | -
EAR7M8x: 7-methyl-trans-oct-2-enoyl-ACPNAD+ oxidoreductase (A-specific) | 7-methyl-trans-oct-2-enoyl-ACP + H+ + NADH → 7-methyl-octanoyl-ACP + NAD+ | cytosol | 1.3.1.9 | I575_RS11550 | -
3OAS7M8: 7-methyl-octanoyl-ACPmalonyl-[acyl-carrier-protein] C-acyltransferase (decarboxylating) | 7-methyl-octanoyl-ACP + H+ + Malonyl-[acyl-carrier protein] → 9-methyl-3-oxo-decanoyl-ACP + acyl carrier protein + CO2 | cytosol | 2.3.1.41 | I575_RS17975 and I575_RS17955 | -
3OAR9M10: 9-methyl-3-oxo-decanoyl-ACPNADP+ oxidoreductase | 9-methyl-3-oxo-decanoyl-ACP + H+ + NADPH ⇌ 9-methyl-3-hydroxy-decanoyl-ACP + NADP+ | cytosol | 1.1.1.100 | I575_RS06815 or I575_RS17970 | -
3HAD9M10: 9-methyl-3-hydroxy-decanoyl-ACP hydro-lyase | 9-methyl-3-hydroxy-decanoyl-ACP → 9-methyl-trans-dec-2-enoyl-ACP + H2O | cytosol | 4.2.1.59 | - | -
EAR9M10x: 9-methyl-trans-dec-2-enoyl-ACPNAD+ oxidoreductase (A-specific) | 9-methyl-trans-dec-2-enoyl-ACP + H+ + NADH → 9-methyl-decanoyl-ACP + NAD+ | cytosol | 1.3.1.9 | I575_RS11550 | -
3OAS9M10: 9-methyl-decanoyl-ACPmalonyl-[acyl-carrier-protein] C-acyltransferase (decarboxylating) | 9-methyl-decanoyl-ACP + H+ + Malonyl-[acyl-carrier protein] → 11-methyl-3-oxo-dodecanoyl-ACP + acyl carrier protein + CO2 | cytosol | 2.3.1.41 | I575_RS17955 and I575_RS17975 | -
3OAR11M12: 11-methyl-3-oxo-dodecanoyl-ACPNADP+ oxidoreductase | 11-methyl-3-oxo-dodecanoyl-ACP + H+ + NADPH ⇌ 11-methyl-3-hydroxy-dodecanoyl-ACP + NADP+ | cytosol | 1.1.1.100 | I575_RS17970 or I575_RS06815 | -
3HAD11M12: 11-methyl-3-hydroxy-dodecanoyl-ACP hydro-lyase | 11-methyl-3-hydroxy-dodecanoyl-ACP → 11-methyl-trans-dodec-2-enoyl-ACP + H2O | cytosol | 4.2.1.59 | - | -
EAR11M12x: 11-methyl-trans-dodec-2-enoyl-ACPNAD+ oxidoreductase (A-specific) | 11-methyl-trans-dodec-2-enoyl-ACP + H+ + NADH → 11-methyl-dodecanoyl-ACP + NAD+ | cytosol | 1.3.1.9 | I575_RS11550 | -
3OAS11M12: 11-methyl-dodecanoyl-ACPmalonyl-[acyl-carrier-protein] C-acyltransferase (decarboxylating) | 11-methyl-dodecanoyl-ACP + H+ + Malonyl-[acyl-carrier protein] → 13-methyl-3-oxo-tetra-decanoyl-ACP + acyl carrier protein + CO2 | cytosol | 2.3.1.41 | I575_RS17955 and I575_RS17975 | -
3OAR13M14: 13-methyl-3-oxo-tetra-decanoyl-ACPNADP+ oxidoreductase | 13-methyl-3-oxo-tetra-decanoyl-ACP + H+ + NADPH ⇌ 13-methyl-3-hydroxy-tetra-decanoyl-ACP + NADP+ | cytosol | 1.1.1.100 | I575_RS17970 or I575_RS06815 | -
3HAD13M14: 13-methyl-3-hydroxy-tetra-decanoyl-ACP hydro-lyase | 13-methyl-3-hydroxy-tetra-decanoyl-ACP → 13-methyl-trans-tetra-dec-2-enoyl-ACP + H2O | cytosol | 4.2.1.59 | - | -
EAR13M14x: 13-methyl-trans-tetra-dec-2-enoyl-ACPNAD+ oxidoreductase (A-specific) | 13-methyl-trans-tetra-dec-2-enoyl-ACP + H+ + NADH → 13-methyl-tetra-decanoyl-ACP + NAD+ | cytosol | 1.3.1.9 | I575_RS11550 | -
3OAS13M14: 13-methyl-tetra-decanoyl-ACPmalonyl-[acyl-carrier-protein] C-acyltransferase (decarboxylating) | 13-methyl-tetra-decanoyl-ACP + H+ + Malonyl-[acyl-carrier protein] → 15-methyl-3-oxo-hexa-decanoyl-ACP + acyl carrier protein + CO2 | cytosol | 2.3.1.41 | I575_RS17955 and I575_RS17975 | -
3OAR15M16: 15-methyl-3-oxo-hexa-decanoyl-ACPNADP+ oxidoreductase | 15-methyl-3-oxo-hexa-decanoyl-ACP + H+ + NADPH ⇌ 15-methyl-3-hydroxy-hexa-decanoyl-ACP + NADP+ | cytosol | 1.1.1.100 | I575_RS06815 or I575_RS17970 | -
3HAD15M16: 15-methyl-3-hydroxy-hexa-decanoyl-ACP hydro-lyase | 15-methyl-3-hydroxy-hexa-decanoyl-ACP → 15-methyl-trans-hexa-dec-2-enoyl-ACP + H2O | cytosol | 4.2.1.59 | - | -
EAR15M16x: 15-methyl-trans-hexa-dec-2-enoyl-ACPNAD+ oxidoreductase (A-specific) | 15-methyl-trans-hexa-dec-2-enoyl-ACP + H+ + NADH → 15-methyl-hexa-decanoyl-ACP + NAD+ | cytosol | 1.3.1.9 | I575_RS11550 | -
3OAS4M3O6: 4-methyl-3-oxo-hexanoyl-ACPmalonyl-[acyl-carrier-protein] C-acyltransferase (decarboxylating) | 2-methylbutanoyl-ACP,2-methylbutyryl-ACP + H+ + Malonyl-[acyl-carrier protein] → 4-methyl-3-oxo-hexanoyl-ACP + acyl carrier protein + CO2 | cytosol | 2.3.1.41 | I575_RS17955 and I575_RS17975 | -
3OAR4M6: 4-methyl-3-oxo-hexanoyl-ACPNADP+ oxidoreductase | 4-methyl-3-oxo-hexanoyl-ACP + H+ + NADPH ⇌ 4-methyl-3-hydroxy-hexanoyl-ACP + NADP+ | cytosol | 1.1.1.100 | I575_RS06815 or I575_RS17970 | -
3HAD4M6: 4-methyl-3-hydroxy-hexanoyl-ACP hydro-lyase | 4-methyl-3-hydroxy-hexanoyl-ACP → 4-methyl-trans-hex-2-enoyl-ACP + H2O | cytosol | 4.2.1.59 | - | -
EAR4M6x: 4-methyl-trans-hex-2-enoyl-ACPNAD+ oxidoreductase (A-specific) | 4-methyl-trans-hex-2-enoyl-ACP + H+ + NADH → 4-methyl-hexanoyl-ACP + NAD+ | cytosol | 1.3.1.9 | I575_RS11550 | -
3OAS4M6: 4-methyl-hexanoyl-ACPmalonyl-[acyl-carrier-protein] C-acyltransferase (decarboxylating) | 4-methyl-hexanoyl-ACP + H+ + Malonyl-[acyl-carrier protein] → 6-methyl-3-oxo-octanoyl-ACP + acyl carrier protein + CO2 | cytosol | 2.3.1.41 | I575_RS17955 and I575_RS17975 | -
3OAR6M8: 6-methyl-3-oxo-octanoyl-ACPNADP+ oxidoreductase | 6-methyl-3-oxo-octanoyl-ACP + H+ + NADPH ⇌ 6-methyl-3-hydroxy-octanoyl-ACP + NADP+ | cytosol | 1.1.1.100 | I575_RS17970 or I575_RS06815 | -
3HAD6M8: 6-methyl-3-hydroxy-octanoyl-ACP hydro-lyase | 6-methyl-3-hydroxy-octanoyl-ACP → 6-methyl-trans-oct-2-enoyl-ACP + H2O | cytosol | 4.2.1.59 | - | -
EAR6M8x: 6-methyl-trans-oct-2-enoyl-ACPNAD+ oxidoreductase (A-specific) | 6-methyl-trans-oct-2-enoyl-ACP + H+ + NADH → 6-methyl-octanoyl-ACP + NAD+ | cytosol | 1.3.1.9 | I575_RS11550 | -
3OAS6M8: 6-methyl-octanoyl-ACPmalonyl-[acyl-carrier-protein] C-acyltransferase (decarboxylating) | 6-methyl-octanoyl-ACP + H+ + Malonyl-[acyl-carrier protein] → 8-methyl-3-oxo-decanoyl-ACP + acyl carrier protein + CO2 | cytosol | 2.3.1.41 | I575_RS17955 and I575_RS17975 | -
3OAR8M10: 8-methyl-3-oxo-decanoyl-ACPNADP+ oxidoreductase | 8-methyl-3-oxo-decanoyl-ACP + H+ + NADPH ⇌ 8-methyl-3-hydroxy-decanoyl-ACP + NADP+ | cytosol | 1.1.1.100 | I575_RS17970 or I575_RS06815 | -
3HAD8M10: 8-methyl-3-hydroxy-decanoyl-ACP hydro-lyase | 8-methyl-3-hydroxy-decanoyl-ACP → 8-methyl-trans-dec-2-enoyl-ACP + H2O | cytosol | 4.2.1.59 | - | -
EAR8M10x: 8-methyl-trans-dec-2-enoyl-ACPNAD+ oxidoreductase (A-specific) | 8-methyl-trans-dec-2-enoyl-ACP + H+ + NADH → 8-methyl-decanoyl-ACP + NAD+ | cytosol | 1.3.1.9 | I575_RS11550 | -
3OAS8M10: 8-methyl-decanoyl-ACPmalonyl-[acyl-carrier-protein] C-acyltransferase (decarboxylating) | 8-methyl-decanoyl-ACP + H+ + Malonyl-[acyl-carrier protein] → 10-methyl-3-oxo-dodecanoyl-ACP + acyl carrier protein + CO2 | cytosol | 2.3.1.41 | I575_RS17955 and I575_RS17975 | -
3OAR10M12: 10-methyl-3-oxo-dodecanoyl-ACPNADP+ oxidoreductase | 10-methyl-3-oxo-dodecanoyl-ACP + H+ + NADPH ⇌ 10-methyl-3-hydroxy-dodecanoyl-ACP + NADP+ | cytosol | 1.1.1.100 | I575_RS17970 or I575_RS06815 | -
3HAD10M12: 10-methyl-3-hydroxy-dodecanoyl-ACP hydro-lyase | 10-methyl-3-hydroxy-dodecanoyl-ACP → 10-methyl-trans-dodec-2-enoyl-ACP + H2O | cytosol | 4.2.1.59 | - | -
EAR10M12x: 10-methyl-trans-dodec-2-enoyl-ACPNAD+ oxidoreductase (A-specific) | 10-methyl-trans-dodec-2-enoyl-ACP + H+ + NADH → 10-methyl-dodecanoyl-ACP + NAD+ | cytosol | 1.3.1.9 | I575_RS11550 | -
3OAS10M12: 10-methyl-dodecanoyl-ACPmalonyl-[acyl-carrier-protein] C-acyltransferase (decarboxylating) | 10-methyl-dodecanoyl-ACP + H+ + Malonyl-[acyl-carrier protein] → 12-methyl-3-oxo-tetra-decanoyl-ACP + acyl carrier protein + CO2 | cytosol | 2.3.1.41 | I575_RS17955 and I575_RS17975 | -
3OAR12M14: 12-methyl-3-oxo-tetra-decanoyl-ACPNADP+ oxidoreductase | 12-methyl-3-oxo-tetra-decanoyl-ACP + H+ + NADPH ⇌ 12-methyl-3-hydroxy-tetra-decanoyl-ACP + NADP+ | cytosol | 1.1.1.100 | I575_RS17970 or I575_RS06815 | -
3HAD12M14: 12-methyl-3-hydroxy-tetra-decanoyl-ACP hydro-lyase | 12-methyl-3-hydroxy-tetra-decanoyl-ACP → 12-methyl-trans-tetra-dec-2-enoyl-ACP + H2O | cytosol | 4.2.1.59 | - | -
EAR12M14x: 12-methyl-trans-tetra-dec-2-enoyl-ACPNAD+ oxidoreductase (A-specific) | 12-methyl-trans-tetra-dec-2-enoyl-ACP + H+ + NADH → 12-methyl-tetra-decanoyl-ACP + NAD+ | cytosol | 1.3.1.9 | I575_RS11550 | -
3OAS12M14: 12-methyl-tetra-decanoyl-ACPmalonyl-[acyl-carrier-protein] C-acyltransferase (decarboxylating) | 12-methyl-tetra-decanoyl-ACP + H+ + Malonyl-[acyl-carrier protein] → 14-methyl-3-oxo-hexa-decanoyl-ACP + acyl carrier protein + CO2 | cytosol | 2.3.1.41 | I575_RS17975 and I575_RS17955 | -
3OAR14M16: 14-methyl-3-oxo-hexa-decanoyl-ACPNADP+ oxidoreductase | 14-methyl-3-oxo-hexa-decanoyl-ACP + H+ + NADPH ⇌ 14-methyl-3-hydroxy-hexa-decanoyl-ACP + NADP+ | cytosol | 1.1.1.100 | I575_RS06815 or I575_RS17970 | -
3HAD14M16: 14-methyl-3-hydroxy-hexa-decanoyl-ACP hydro-lyase | 14-methyl-3-hydroxy-hexa-decanoyl-ACP → 14-methyl-trans-hexa-dec-2-enoyl-ACP + H2O | cytosol | 4.2.1.59 | - | -
EAR14M16x: 14-methyl-trans-hexa-dec-2-enoyl-ACPNAD+ oxidoreductase (A-specific) | 14-methyl-trans-hexa-dec-2-enoyl-ACP + H+ + NADH → 14-methyl-hexa-decanoyl-ACP + NAD+ | cytosol | 1.3.1.9 | I575_RS11550 | -
EAR100x: enoyl-[acyl-carrier-protein] reductase (NADH) (n-C10:0) | H+ + NADH + trans-Dec-2-enoyl-[acyl-carrier protein] → Decanoyl-ACP (n-C10:0ACP) + NAD+ | cytosol | 1.3.1.9 | I575_RS11550 | -
3OAS120: 3-oxoacyl-[acyl-carrier-protein] synthase (n-C12:0) | Decanoyl-ACP (n-C10:0ACP) + H+ + Malonyl-[acyl-carrier protein] → 3-Oxododecanoyl-[acyl-carrier protein] + acyl carrier protein + CO2 | cytosol | 2.3.1.41 | I575_RS17955 and I575_RS17975 | -
3OAR120: 3-oxoacyl-[acyl-carrier-protein] reductase (n-C12:0) | 3-Oxododecanoyl-[acyl-carrier protein] + H+ + NADPH ⇌ (R)-3-Hydroxydodecanoyl-[acyl-carrier protein] + NADP+ | cytosol | 1.1.1.100 | I575_RS06815 or I575_RS17970 | -
EAR10M11x: 10-methyl-trans-undec-2-enoyl-ACPNAD+ oxidoreductase (A-specific) | 10-methyl-trans-undec-2-enoyl-ACP + H+ + NADH → 10-methyl-undecanoyl-ACP + NAD+ | cytosol | 1.3.1.9 | I575_RS11550 | -
3OAS10M11: 10-methyl-undecanoyl-ACPmalonyl-[acyl-carrier-protein] C-acyltransferase (decarboxylating) | 10-methyl-undecanoyl-ACP + H+ + Malonyl-[acyl-carrier protein] → 12-methyl-3-oxo-tridecanoyl-ACP + acyl carrier protein + CO2 | cytosol | 2.3.1.41 | I575_RS17955 and I575_RS17975 | -
3OAR12M13: 12-methyl-3-oxo-tridecanoyl-ACPNADP+ oxidoreductase | 12-methyl-3-oxo-tridecanoyl-ACP + H+ + NADPH ⇌ 12-methyl-3-hydroxy-tridecanoyl-ACP + NADP+ | cytosol | 1.1.1.100 | I575_RS17970 or I575_RS06815 | -
EAR120x: enoyl-[acyl-carrier-protein] reductase (NADH) (n-C12:0) | H+ + NADH + trans-Dodec-2-enoyl-[acyl-carrier protein] → Dodecanoyl-ACP (n-C12:0ACP) + NAD+ | cytosol | 1.3.1.9 | I575_RS11550 | -
3OAS140: 3-oxoacyl-[acyl-carrier-protein] synthase (n-C14:0) | Dodecanoyl-ACP (n-C12:0ACP) + H+ + Malonyl-[acyl-carrier protein] → 3-Oxotetradecanoyl-[acyl-carrier protein] + acyl carrier protein + CO2 | cytosol | 2.3.1.41 | I575_RS17975 and I575_RS17955 | -
3OAR140: 3-oxoacyl-[acyl-carrier-protein] reductase (n-C14:0) | 3-Oxotetradecanoyl-[acyl-carrier protein] + H+ + NADPH ⇌ (R)-3-Hydroxytetradecanoyl-[acyl-carrier protein] + NADP+ | cytosol | 1.1.1.100 | I575_RS17970 or I575_RS06815 | -
EAR12M13x: 12-methyl-trans-tridec-2-enoyl-ACPNAD+ oxidoreductase (A-specific) | 12-methyl-trans-tridec-2-enoyl-ACP + H+ + NADH → 12-methyl-tridecanoyl-ACP + NAD+ | cytosol | 1.3.1.9 | I575_RS11550 | -
3OAS12M13: 12-methyl-tridecanoyl-ACPmalonyl-[acyl-carrier-protein] C-acyltransferase (decarboxylating) | 12-methyl-tridecanoyl-ACP + H+ + Malonyl-[acyl-carrier protein] → 14-methyl-3-oxo-pentadecanoyl-ACP + acyl carrier protein + CO2 | cytosol | 2.3.1.41 | I575_RS17975 and I575_RS17955 | -
3OAR14M15: 14-methyl-3-oxo-pentadecanoyl-ACPNADP+ oxidoreductase | 14-methyl-3-oxo-pentadecanoyl-ACP + H+ + NADPH ⇌ 14-methyl-3-hydroxy-pentadecanoyl-ACP + NADP+ | cytosol | 1.1.1.100 | I575_RS17970 or I575_RS06815 | -
EAR140x: enoyl-[acyl-carrier-protein] reductase (NADH) (n-C14:0) | H+ + NADH + trans-Tetradec-2-enoyl-[acyl-carrier protein] → Myristoyl-ACP (n-C14:0ACP) + NAD+ | cytosol | 1.3.1.9 | I575_RS11550 | -
3OAS160: 3-oxoacyl-[acyl-carrier-protein] synthase (n-C16:0) | H+ + Malonyl-[acyl-carrier protein] + Myristoyl-ACP (n-C14:0ACP) → 3-Oxohexadecanoyl-[acyl-carrier protein] + acyl carrier protein + CO2 | cytosol | 2.3.1.41 | I575_RS17975 and I575_RS17955 | -
3OAR160: 3-oxoacyl-[acyl-carrier-protein] reductase (n-C16:0) | 3-Oxohexadecanoyl-[acyl-carrier protein] + H+ + NADPH ⇌ R-3-hydroxypalmitoyl-[acyl-carrier protein] + NADP+ | cytosol | 1.1.1.100 | I575_RS17970 or I575_RS06815 | -
EAR14M15x: 14-methyl-trans-pentadec-2-enoyl-ACPNAD+ oxidoreductase (A-specific) | 14-methyl-trans-pentadec-2-enoyl-ACP + H+ + NADH → 14-methyl-pentadecanoyl-ACP + NAD+ | cytosol | 1.3.1.9 | I575_RS11550 | -
EAR160x: enoyl-[acyl-carrier-protein] reductase (NADH) (n-C16:0) | H+ + NADH + trans-Hexadec-2-enoyl-[acyl-carrier protein] → NAD+ + Palmitoyl-ACP (n-C16:0ACP) | cytosol | 1.3.1.9 | I575_RS11550 | -
3OAS180: 3-oxoacyl-[acyl-carrier-protein] synthase (n-C18:0) | H+ + Malonyl-[acyl-carrier protein] + Palmitoyl-ACP (n-C16:0ACP) → 3-Oxooctadecanoyl-[acyl-carrier protein] + acyl carrier protein + CO2 | cytosol | 2.3.1.41 | I575_RS17975 and I575_RS17955 | -
3OAR180: 3-oxoacyl-[acyl-carrier-protein] reductase (n-C18:0) | 3-Oxooctadecanoyl-[acyl-carrier protein] + H+ + NADPH ⇌ (R)-3-Hydroxyoctadecanoyl-[acyl-carrier protein] + NADP+ | cytosol | 1.1.1.100 | I575_RS17970 or I575_RS06815 | -
EAR180x: enoyl-[acyl-carrier-protein] reductase (NADH) (n-C18:0) | H+ + NADH + trans-octadec-2-enoyl-[acyl-carrier protein] → NAD+ + Octadecanoyl-ACP (n-C18:0ACP) | cytosol | 1.3.1.9 | I575_RS11550 | -
EAR40x: enoyl-[acyl-carrier-protein] reductase (NADH) (n-C4:0) | But-2-enoyl-[acyl-carrier protein] + H+ + NADH → Butyryl-ACP (n-C4:0ACP) + NAD+ | cytosol | 1.3.1.9 | I575_RS11550 | -
3OAS60: 3-oxoacyl-[acyl-carrier-protein] synthase (n-C6:0) | Butyryl-ACP (n-C4:0ACP) + H+ + Malonyl-[acyl-carrier protein] → 3-Oxohexanoyl-[acyl-carrier protein] + acyl carrier protein + CO2 | cytosol | 2.3.1.41 | I575_RS17975 and I575_RS17955 | -
3OAR60: 3-oxoacyl-[acyl-carrier-protein] reductase (n-C6:0) | 3-Oxohexanoyl-[acyl-carrier protein] + H+ + NADPH ⇌ (R)-3-Hydroxyhexanoyl-[acyl-carrier protein] + NADP+ | cytosol | 1.1.1.100 | I575_RS06815 or I575_RS17970 | -
EAR4M5x: 4-methyl-trans-pent-2-enoyl-ACPNAD+ oxidoreductase (A-specific) | 4-methyl-trans-pent-2-enoyl-ACP + H+ + NADH → 4-methyl-pentanoyl-ACP + NAD+ | cytosol | 1.3.1.9 | I575_RS11550 | -
3OAS4M5: 4-methyl-pentanoyl-ACPmalonyl-[acyl-carrier-protein] C-acyltransferase (decarboxylating) | 4-methyl-pentanoyl-ACP + H+ + Malonyl-[acyl-carrier protein] → 6-methyl-3-oxo-heptanoyl-ACP + acyl carrier protein + CO2 | cytosol | 2.3.1.41 | I575_RS17975 and I575_RS17955 | -
3OAR6M7: 6-methyl-3-oxo-heptanoyl-ACPNADP+ oxidoreductase | 6-methyl-3-oxo-heptanoyl-ACP + H+ + NADPH ⇌ 6-methyl-3-hydroxy-heptanoyl-ACP + NADP+ | cytosol | 1.1.1.100 | I575_RS17970 or I575_RS06815 | -
EAR60x: enoyl-[acyl-carrier-protein] reductase (NADH) (n-C6:0) | H+ + NADH + trans-Hex-2-enoyl-[acyl-carrier protein] → Hexanoyl-ACP (n-C6:0ACP) + NAD+ | cytosol | 1.3.1.9 | I575_RS11550 | -
3OAS80: 3-oxoacyl-[acyl-carrier-protein] synthase (n-C8:0) | H+ + Hexanoyl-ACP (n-C6:0ACP) + Malonyl-[acyl-carrier protein] → 3-Oxooctanoyl-[acyl-carrier protein] + acyl carrier protein + CO2 | cytosol | 2.3.1.41 | I575_RS17975 and I575_RS17955 | -
3OAR80: 3-oxoacyl-[acyl-carrier-protein] reductase (n-C8:0) | 3-Oxooctanoyl-[acyl-carrier protein] + H+ + NADPH ⇌ (R)-3-Hydroxyoctanoyl-[acyl-carrier protein] + NADP+ | cytosol | 1.1.1.100 | I575_RS17970 or I575_RS06815 | -
EAR6M7x: 6-methyl-trans-hept-2-enoyl-ACPNAD+ oxidoreductase (A-specific) | 6-methyl-trans-hept-2-enoyl-ACP + H+ + NADH → 6-methyl-heptanoyl-ACP + NAD+ | cytosol | 1.3.1.9 | I575_RS11550 | -
3OAS6M7: 6-methyl-heptanoyl-ACPmalonyl-[acyl-carrier-protein] C-acyltransferase (decarboxylating) | 6-methyl-heptanoyl-ACP + H+ + Malonyl-[acyl-carrier protein] → 8-methyl-3-oxo-nonanoyl-ACP + acyl carrier protein + CO2 | cytosol | 2.3.1.41 | I575_RS17975 and I575_RS17955 | -
3OAR8M9: 8-methyl-3-oxo-nonanoyl-ACPNADP+ oxidoreductase | 8-methyl-3-oxo-nonanoyl-ACP + H+ + NADPH ⇌ 8-methyl-3-hydroxy-nonanoyl-ACP + NADP+ | cytosol | 1.1.1.100 | I575_RS06815 or I575_RS17970 | -
EAR80x: enoyl-[acyl-carrier-protein] reductase (NADH) (n-C8:0) | H+ + NADH + trans-Oct-2-enoyl-[acyl-carrier protein] → NAD+ + Octanoyl-ACP (n-C8:0ACP) | cytosol | 1.3.1.9 | I575_RS11550 | -
3OAS100: 3-oxoacyl-[acyl-carrier-protein] synthase (n-C10:0) | H+ + Malonyl-[acyl-carrier protein] + Octanoyl-ACP (n-C8:0ACP) → 3-Oxodecanoyl-[acyl-carrier protein] + acyl carrier protein + CO2 | cytosol | 2.3.1.41 | I575_RS17955 and I575_RS17975 | -
3OAR100: 3-oxoacyl-[acyl-carrier-protein] reductase (n-C10:0) | 3-Oxodecanoyl-[acyl-carrier protein] + H+ + NADPH ⇌ (R)-3-Hydroxydecanoyl-[acyl-carrier protein] + NADP+ | cytosol | 1.1.1.100 | I575_RS06815 or I575_RS17970 | -
EAR8M9x: 8-methyl-trans-non-2-enoyl-ACPNAD+ oxidoreductase (A-specific) | 8-methyl-trans-non-2-enoyl-ACP + H+ + NADH → 8-methyl-nonanoyl-ACP + NAD+ | cytosol | 1.3.1.9 | I575_RS11550 | -
3OAS8M9: 8-methyl-nonanoyl-ACPmalonyl-[acyl-carrier-protein] C-acyltransferase (decarboxylating) | 8-methyl-nonanoyl-ACP + H+ + Malonyl-[acyl-carrier protein] → 10-methyl-3-oxo-undecanoyl-ACP + acyl carrier protein + CO2 | cytosol | 2.3.1.41 | I575_RS17975 and I575_RS17955 | -
3OAR10M11: 10-methyl-3-oxo-undecanoyl-ACPNADP+ oxidoreductase | 10-methyl-3-oxo-undecanoyl-ACP + H+ + NADPH ⇌ 10-methyl-3-hydroxy-undecanoyl-ACP + NADP+ | cytosol | 1.1.1.100 | I575_RS06815 or I575_RS17970 | -
KAS14: beta-ketoacyl-ACP synthase | Acetyl-ACP + H+ + Malonyl-[acyl-carrier protein] → acyl carrier protein + Acetoacetyl-ACP + CO2 | cytosol | 2.3.1.41 | I575_RS17975 and I575_RS17955 | -
3OAR40: 3-oxoacyl-[acyl-carrier-protein] reductase (n-C4:0) | Acetoacetyl-ACP + H+ + NADPH ⇌ (3R)-3-Hydroxyacyl-[acyl-carrier protein] + NADP+ | cytosol | 1.1.1.100 | I575_RS17970 or I575_RS06815 | -